One subsystem of AGORA2 Staphylococcus aureus M0213, a genome-scale metabolic model of Staphylococcus aureus M0213, version 2.01: 8 reactions and 8 genes.

1. L-alanine dehydrogenase, EC 1.4.1.1
   L-alanine + H2O + NAD+ => H+ + NADH + Ammonium + Pyruvate  (cytosol)
   Genes: 1224922.3.2227.peg or 1224922.3.2495.peg

2. Alanine Racemase, EC 5.1.1.1
   L-alanine <=> D-alanine  (cytosol)
   Genes: 1224922.3.207.peg

3. D-alanine--D-alanine ligase (EC 6.3.2.4)
   2 D-alanine + ATP => ADP + D-Alanyl-D-alanine + H+ + phosphate  (cytosol)

4. Argininosuccinate Lyase, EC 4.3.2.1
   N(omega)-(L-Arginino)succinate <=> L-arginine + Fumarate  (cytosol)
   Genes: 1224922.3.1745_26.peg or 1224922.3.60_25.peg

5. Argininosuccinate Synthase, EC 6.3.4.5
   L-aspartate + ATP + L-citrulline => AMP + N(omega)-(L-Arginino)succinate + H+ + Diphosphate  (cytosol)
   Genes: 1224922.3.1746_23.peg

6. Asparagine Synthase (Glutamine-Hydrolysing), EC 6.3.5.4
   L-aspartate + ATP + L-glutamine + H2O => AMP + L-asparagine + L-glutamate + H+ + Diphosphate  (cytosol)

7. L-Asparagine Amidohydrolase / Cyanoamino Acid Metabolism / Nitrogen Metabolism Ec:3.5.1.1 Ec:3.5.1.38
   L-asparagine + H2O => L-aspartate + Ammonium  (cytosol)
   Genes: 1224922.3.2265_15.peg

8. Aspartate Transaminase, EC 2.6.1.1
   2-Oxoglutarate + L-aspartate <=> L-glutamate + Oxaloacetate  (cytosol)
   Genes: 1224922.3.90.peg

Genes: 1224922.3.2227.peg, 1224922.3.2495.peg, 1224922.3.207.peg, 1224922.3.1745_26.peg, 1224922.3.60_25.peg, 1224922.3.1746_23.peg, 1224922.3.90.peg, 1224922.3.2265_15.peg

Subsystem: Alanine and aspartate metabolism